Gut microbiome atlas model msp_0274: Reactions with no subsystem (part 1 of 3)
Organism: Sellimonas intestinalis == Drancourtella massiliensis (metagenomic species pangenome msp_0274)
498 reactions.

1. Raffinose:raffinose alpha-D-galactosyltransferase (rxn00031), EC 2.4.1.166
   2 Melitose <-> Sucrose + 1F-alpha-D-Galactosylraffinose  (cytosol)

2. Triphosphate phosphohydrolase (rxn00106), EC 3.6.1.25, 3.6.1.1
   Phosphate + PPi -> H2O + Triphosphate  (cytosol)

3. ATP:polyphosphate phosphotransferase (rxn00104), EC 2.7.4.1
   ADP + H+ + Triphosphate -> ATP + PPi  (cytosol)

4. adenylate kinase (Inorganic triphosphate) (rxn10052), EC 2.7.4.3
   AMP + H+ + Triphosphate <-> ADP + PPi  (cytosol)

5. S-Adenosyl-L-homocysteine aminohydrolase (rxn00142), EC 3.5.4.28
   NH3 + S-Inosyl-L-homocysteine -> H2O + S-Adenosyl-homocysteine + H+  (cytosol)

6. S-Adenosyl-L-methionine:uroporphyrin-III C-methyltransferase (rxn02776), EC 2.1.1.107
   2 S-Adenosyl-L-methionine + 2 H+ + Uroporphyrin III <-> 2 S-Adenosyl-homocysteine + Sirohydrochlorin  (cytosol)

7. S-adenosyl-L-methionine:cobalt-factor-II C20-methyltransferase (rxn04046), EC 2.1.1.151
   S-Adenosyl-L-methionine + Cobalt-precorrin 2 <-> S-Adenosyl-homocysteine + H+ + Cobalt-precorrin 3  (cytosol)

8. uroporphyrinogen methyltransferase (rxn09557), EC 2.1.1.107
   2 S-Adenosyl-L-methionine + UroporphyrinogenIII <-> 2 S-Adenosyl-homocysteine + 4 H+ + Sirohydrochlorin  (cytosol)

9. sirohydrochlorin ferrochelatase (rxn12221)
   Fe2+ + Sirohydrochlorin <-> 2 H+ + Siroheme  (cytosol)

10. Biomass_Bacteria
   54.613 H2O + 59.98 ATP + 0.001787 NAD + 4.5e-05 NADH + 0.000335 NADPH + 0.000112 NADP + 0.000168 CoA + 0.01128 NH3 + 0.000223 FAD + 0.000223 Pyridoxal phosphate + 0.000223 S-Adenosyl-L-methionine + 0.000279 Acetyl-CoA + 0.2557 L-Glutamate + 0.000223 Heme + 0.003008 Mn2+ + 0.5953 Glycine + 0.003008 Zn2+ + 0.4991 L-Alanine + 0.2091 GTP + 0.3334 L-Lysine + 0.2342 L-Aspartate + 0.000223 GSH + 0.00376 Sulfate + 0.2874 L-Arginine + 0.1298 CTP + 0.2557 L-Glutamine + 0.2097 L-Serine + 0.000223 TPP + 0.003008 Cu2+ + 0.1493 L-Methionine + 0.1401 UTP + 0.004512 Ca2+ + 0.05523 L-Tryptophan + 0.18 L-Phenylalanine + 0.134 L-Tyrosine + 3.1e-05 Malonyl-CoA + 9.8e-05 Succinyl-CoA + 0.08899 L-Cysteine + 0.000223 Tetrahydrofolate + 0.004512 Cl- + 0.4378 L-Leucine + 0.02481 dATP + 0.03327 Putrescine + 0.0921 L-Histidine + 0.000223 5-10-Methylenetetrahydrofolate + 0.2148 L-Proline + 0.2342 L-Asparagine + 0.003008 Co2+ + 0.4119 L-Valine + 0.2465 L-Threonine + 0.000223 10-Formyltetrahydrofolate + 0.000223 Chorismate + 0.000223 Riboflavin + 0.02561 dGTP + 0.007519 Mg + 0.006744 Spermidine + 0.2823 L-Isoleucine + 0.000223 5-Methyltetrahydrofolate + 0.02561 dCTP + 0.02481 TTP + 0.000223 Siroheme + 5.5e-05 Bactoprenyl diphosphate + 0.006767 Fe2+ + 0.006767 fe3 + 0.001345 two linked disacharide tripeptide murein units (uncrosslinked, middle of chain) + 0.000605 two disacharide linked murein units, tripeptide crosslinked tetrapeptide (A2pm->D-ala) (middle of chain) + 0.005381 two linked disacharide tetrapeptide murein units (uncrosslinked, middle of chain) + 0.005448 two disacharide linked murein units, tetrapeptide corsslinked tetrapeptide (A2pm->D-ala) (middle of chain) + 0.000673 three disacharide linked murein units (tetrapeptide crosslinked tetrapeptide (A2pm->D-ala) & tetrapeptide corsslinked tetrapeptide (A2pm->D-ala)) (middle of chain) -> 59.81 ADP + 58.8062 Phosphate + 0.7498 PPi + 59.81 H+ + Biomass  (cytosol)

11. Acetyl-CoA:glycine C-acetyltransferase (rxn00273), EC 2.3.1.29
   CoA + 2-Amino-acetoacetate -> Acetyl-CoA + Glycine  (cytosol)

12. Acetyl-CoA:maltose O-acetyltransferase (rxn01133), EC 2.3.1.79
   Acetyl-CoA + Maltose -> CoA + Acetyl-maltose  (cytosol)

13. Acetyl-CoA:kanamycin-B N6'-acetyltransferase (rxn01379), EC 2.3.1.82
   Acetyl-CoA + Bekanamycin -> CoA + H+ + N6'-Acetylkanamycin-B  (cytosol)

14. Acetyl-CoA:chloramphenicol O3-acetyltransferase (rxn02199), EC 2.3.1.28
   Acetyl-CoA + Chloramphenicol -> CoA + Chloramphenicol 3-acetate  (cytosol)

15. Acyl-CoA:beta-D-galactoside 6-acetyltransferase (rxn06190), EC 2.3.1.18
   Acetyl-CoA + beta-D-Galactoside -> CoA + 6-Acetyl-beta-D-galactoside  (cytosol)

16. Acetyl-CoA:carbon-dioxide ligase (ADP-forming) (rxn06673), EC 6.4.1.2
   Acetyl-CoA + Carboxybiotin-carboxyl-carrier protein -> Malonyl-CoA + Holo-[carboxylase]  (cytosol)

17. biotin-carboxyl-carrier-protein:carbon-dioxide ligase (ADP-forming) (rxn06672), EC 6.3.4.14
   ATP + H2CO3 + Holo-[carboxylase] <-> ADP + Phosphate + H+ + Carboxybiotin-carboxyl-carrier protein  (cytosol)

18. D-glucose O-acetyltransferase (rxn08607), EC 2.3.1.79
   Acetyl-CoA + D-Glucose -> CoA + 6-Acetyl-D-glucose  (cytosol)

19. Spermidine acetyltransferase (N8) (rxn09265), EC 2.3.1.57
   Acetyl-CoA + Spermidine -> CoA + H+ + N8-Acetylspermidine  (cytosol)

20. Spermidine acetyltransferase (spermine) (rxn09949), EC 2.3.1.57
   2 Acetyl-CoA + Spermine -> 2 CoA + 2 H+ + N1,N12-Diacetylspermine  (cytosol)

21. alpha-ketoglutarate:CoA ligase (rxn10434), EC 4.1.3.-
   Acetyl-CoA + 2-Oxoglutarate -> CoA + H+ + trans-homoaconitate  (cytosol)

22. Enoyl-CoA hydratase/aldolase (rxn12676)
   H2O + 4-Coumaroyl-CoA <-> Acetyl-CoA + p-Hydroxybenzaldehyde  (cytosol)

23. 4-hydroxybenzoyl-CoA formation (rxn13207)
   H2O + NAD + CoA + 4-Coumaroyl-CoA <-> NADH + Acetyl-CoA + H+ + 4-hydroxybenoyl-CoA  (cytosol)

24. acetyl-CoA:phosphinothricin N-acetyltransferase (rxn14279), EC 2.3.1.183
   Acetyl-CoA + Phosphinothricin <-> CoA + N-Acetylphinothricin  (cytosol)

25. 4-hydroxybenzoate formation (rxn13208)
   H2O + 4-hydroxybenoyl-CoA <-> CoA + H+ + 4-Hydroxybenzoate  (cytosol)

26. 4-hydroxy-benzyl-alcohol dehydrogenase (rxn12239)
   NAD + 4-Hydroxy-benzylalcohol <-> NADH + H+ + p-Hydroxybenzaldehyde  (cytosol)

27. Glycodeoxycholate amidohydrolase (rxn03094), EC 3.5.1.24
   H2O + Glycodeoxycholate <-> Glycine + Deoxycholate  (cytosol)

28. glycine-cleavage complex (lipoamide), mitochondrial (rxn09499), EC 1.4.4.2
   Glycine + H+ + Lipoamide <-> CO2 + S-aminomethyldihydrolipoamide  (cytosol)

29. glycine-cleavage system (lipoamide) irreversible, mitochondrial (rxn09498), EC 2.1.2.10
   Tetrahydrofolate + S-aminomethyldihydrolipoamide <-> NH3 + 5-10-Methylenetetrahydrofolate + Dihydrolipoamide  (cytosol)

30. 5-Methyltetrahyfrofolate:(acceptor) oxidoreductase (rxn00909), EC 1.5.1.20, 1.7.99.5
   5-10-Methylenetetrahydrofolate + FADH2 <-> FAD + 5-Methyltetrahydrofolate  (cytosol)

31. TMDSf (rxn11007), EC 2.1.1.45
   5-10-Methylenetetrahydrofolate + dUMP + FMNH2 <-> FMN + Tetrahydrofolate + dTMP  (cytosol)

32. PDH2 (rxn10951), EC 1.2.7.1
   CoA + Pyruvate + FMN + H+ -> CO2 + Acetyl-CoA + FMNH2  (cytosol)

33. 5,6,7,8-Tetrahydrofolate:NAD+ oxidoreductase (rxn00685), EC 1.5.1.3
   NAD + Tetrahydrofolate -> NADH + 3 H+ + Folate  (cytosol)

34. 5,6,7,8-Tetrahydrofolate:NADP+ oxidoreductase (rxn00687), EC 1.5.1.3
   NADP + Tetrahydrofolate -> NADPH + 3 H+ + Folate  (cytosol)

35. Dihydrolipoamide:NAD+ oxidoreductase (rxn01241), EC 1.8.1.4
   NAD + Dihydrolipoamide <-> NADH + H+ + Lipoamide  (cytosol)

36. acetyl-phosphate ammonia:thioredoxin disulfide (rxn11676), EC 1.21.4.2
   Phosphate + Glycine + 2 H+ + trdrd -> H2O + NH3 + Acetylphosphate + trdox  (cytosol)

37. acetyl-phosphate methylamine:thioredoxin disulfide (rxn11677), EC 1.21.4.3
   H2O + Methanamine + Acetylphosphate + trdox <-> Phosphate + 2 H+ + Sarcosine + trdrd  (cytosol)

38. APSPTi (rxn05256), EC 1.8.4.10
   APS + trdrd -> AMP + Sulfite + trdox  (cytosol)

39. peptide-L-methionine:thioredoxin-disulfide S-oxidoreductase (rxn06595), EC 1.8.4.11
   H2O + trdox + Peptide-L-methionine <-> trdrd + Peptide-L-methionine (S)-S-oxide  (cytosol)

40. cysteine synthase (Thiosulfate) (rxn05733), EC 4.2.99.8, 2.5.1.47, 2.5.1.49
   H2S2O3 + O-Acetyl-L-serine + trdrd -> Acetate + Sulfite + L-Cysteine + trdox  (cytosol)

41. O-Acetylhomoserine succinate-lyase (adding cysteine) (rxn03382), EC 2.5.1.48
   Selenocysteine + O-Acetylhomoserine <-> Acetate + H+ + Selenocystathionine  (cytosol)

42. Selenocystathionine Lysteine-lyase (deaminating) (rxn03374), EC 4.4.1.1
   H2O + Selenocystathionine <-> NH3 + 2-Oxobutyrate + Selenocysteine  (cytosol)

43. (S)-2-Aceto-2-hydroxybutanoate pyruvate-lyase (carboxylating) (rxn03194), EC 2.2.1.6
   2-Oxobutyrate + 2-Hydroxyethyl-ThPP -> TPP + 2-Aceto-2-hydroxybutanoate  (cytosol)

44. 2-Acetolactate pyruvate-lyase (carboxylating) (rxn02185), EC 2.2.1.6
   TPP + ALCTT <-> Pyruvate + 2-Hydroxyethyl-ThPP  (cytosol)

45. N5-(L-1-carboxyethyl)-L-ornithine:NADP+ oxidoreductase (rxn00466), EC 1.5.1.24
   NADPH + Pyruvate + Ornithine + H+ -> H2O + NADP + N5-(L-1-Carboxyethyl)-L-ornithine  (cytosol)

46. Cystathionine L-homocysteine-lyase (deaminating) (rxn00950), EC 4.4.1.8
   H2O + Cystathionine <-> NH3 + Pyruvate + Homocysteine  (cytosol)

47. (2S)-2-{[1-(R)-carboxyethyl]amino}pentanoate dehydrogenase (NAD+, (rxn02650), EC 1.5.1.28
   NADH + Pyruvate + H+ + L-Norvaline -> H2O + NAD + (2S)-2-{[1-(R)-Carboxyethyl]amino}pentanoate  (cytosol)

48. rxn05938, EC 1.2.7.1
   CoA + Pyruvate + Oxidizedferredoxin -> CO2 + Acetyl-CoA + H+ + Reducedferredoxin  (cytosol)

49. L-Glutamate:ferredoxin oxidoreductase (transaminating) (rxn05760), EC 1.4.7.1
   2 L-Glutamate + Oxidizedferredoxin <-> 2-Oxoglutarate + L-Glutamine + 2 H+ + Reducedferredoxin  (cytosol)

50. 4-Hydroxy-L-glutamate:2-oxoglutarate aminotransferase (rxn02339), EC 2.6.1.23, 2.6.1.1
   2-Oxoglutarate + 4-Hydroxy-L-glutamate <-> L-Glutamate + 4-Hydroxy-2-oxoglutarate  (cytosol)

51. 10-Formyltetrahydrofolate:L-glutamate ligase (ADP-forming) (rxn01210), EC 6.3.2.12, 6.3.2.17
   ATP + L-Glutamate + 10-Formyltetrahydrofolate -> ADP + Phosphate + H+ + 10-Formyl-THF-L-glutamate  (cytosol)

52. 10-Formyltetrahydrofolyl L-glutamate:L-glutamate gamma-ligase (rxn06882), EC 6.3.2.17
   ATP + L-Glutamate + 10-Formyl-THF-L-glutamate -> ADP + Phosphate + H+ + 10-Formyl-THF-polyglutamate  (cytosol)

53. Oxalosuccinate:NADP+ oxidoreductase (decarboxylating) (rxn05794), EC 1.1.1.42
   NADPH + CO2 + 2-Oxoglutarate -> NADP + 2 H+ + Oxalosuccinate  (cytosol)

54. 2-oxoglutarate synthase (rev) (rxn05939), EC 1.2.7.3
   CO2 + H+ + Succinyl-CoA + Reducedferredoxin <-> CoA + 2-Oxoglutarate + Oxidizedferredoxin  (cytosol)

55. rxn11732, EC 1.1.1.95
   NADH + 2-Oxoglutarate + H+ -> NAD + 2-Hydroxyglutarate  (cytosol)

56. Reduced ferredoxin:H+ oxidoreductase (rxn05759), EC 1.12.7.2
   2 Oxidizedferredoxin + H2 -> 2 H+ + 2 Reducedferredoxin  (cytosol)

57. Ferredoxin:NADP+ oxidoreductase (rxn05937), EC 1.18.1.2
   NADP + H+ + Reducedferredoxin <-> NADPH + Oxidizedferredoxin  (cytosol)

58. 2-oxobutanoate:ferredoxin 2-oxidoreductase (CoA-propionylating) (rxn05940), EC 1.2.7.1, 1.2.7.2
   CoA + 2-Oxobutyrate + Oxidizedferredoxin <-> CO2 + H+ + Propionyl-CoA + Reducedferredoxin  (cytosol)

59. 3-(indol-3-yl)pyruvate:ferredoxin oxidoreductase (rxn07193), EC 1.2.7.8
   CO2 + H+ + S-2-(Indol-3-yl)acetyl-CoA + Reducedferredoxin -> CoA + Indolepyruvate + Oxidizedferredoxin  (cytosol)

60. Phosphoenolpyruvate:protein-L-histidine N-pros-phosphotransferase (rxn06200), EC 2.7.3.9
   Pyruvate + H+ + Protein N-pros-phosphohistidine -> Phosphoenolpyruvate + Protein histidine  (cytosol)

61. CTP:pyruvate O2-phosphotransferase (rxn00411), EC 2.7.1.40
   Phosphoenolpyruvate + CDP -> Pyruvate + CTP  (cytosol)

62. 4-oxalcitromalate aldolase (rxn12707), EC 4.1.3.17
   4-oxalcitromalate <-> Pyruvate + Oxaloacetate  (cytosol)

63. Hypothetical enzyme (rxn13147)
   H2O + Pyruvate + Glyceraldehyde3-phosphate -> Phosphate + CO2 + 1-Deoxy-D-xylulose  (cytosol)

64. thiazole synthesis from xylulose (rxn10816)
   L-Tyrosine + L-Cysteine + 1-Deoxy-D-xylulose -> H2O + CO2 + NH3 + Pyruvate + 2 H+ + 4-Methyl-5--2-hydroxyethyl-thiazole + 4-Hydroxy-benzylalcohol  (cytosol)

65. rxn90004, EC 2.7.1.40
   Pyruvate + dCTP <-> Phosphoenolpyruvate + dCDP  (cytosol)

66. UTP:pyruvate O2-phosphotransferase (rxn00460), EC 2.7.1.40
   UDP + Phosphoenolpyruvate -> Pyruvate + UTP  (cytosol)

67. rxn90005, EC 2.7.1.40
   Pyruvate + TTP <-> Phosphoenolpyruvate + dTDP  (cytosol)

68. ITP:pyruvate O2-phosphotransferase (rxn00517), EC 2.7.1.40
   Phosphoenolpyruvate + IDP -> Pyruvate + ITP  (cytosol)

69. ITP:D-fructose-6-phosphate 1-phosphotransferase (rxn00557), EC 2.7.1.11
   ITP + D-fructose-6-phosphate -> IDP + D-fructose-1,6-bisphosphate  (cytosol)

70. adentylate kinase (ITP) (rxn08067), EC 2.7.4.3
   AMP + ITP <-> ADP + IDP  (cytosol)

71. ITP:Sedoheptulose 7-phosphate 1-phosphotransferase (rxn01348), EC 2.7.1.11
   ITP + Sedoheptulose7-phosphate -> IDP + Sedoheptulose 1,7-bisphosphate  (cytosol)

72. UTP:D-fructose-6-phosphate 1-phosphotransferase (rxn00556), EC 2.7.1.11
   UTP + D-fructose-6-phosphate -> UDP + D-fructose-1,6-bisphosphate  (cytosol)

73. UTP:Sedoheptulose 7-phosphate 1-phosphotransferase (rxn01347), EC 2.7.1.11
   UTP + Sedoheptulose7-phosphate -> UDP + Sedoheptulose 1,7-bisphosphate  (cytosol)

74. UDP-N-acetylglucosamine diphosphorylase (rxn09486), EC 2.7.7.23
   UTP + N-Acetyl-D-glucosamine1-phosphate <-> PPi + UDP-N-acetyl-D-galactosamine  (cytosol)

75. UDP-N-acetyl-D-galactosamine:D-glucuronyl-N-acetyl-1,3-beta-D- (rxn06741), EC 2.4.1.175
   UDP-N-acetyl-D-galactosamine + D-Glucuronyl-N-acetyl-1,3-beta-D-galactosaminylproteoglycan <-> UDP + N-Acetyl-beta-D-galactosaminyl-1,4-beta-D-glucuronyl-N-acetyl-1,3- beta-D-galactosaminylproteoglycan  (cytosol)

76. UDP-N-acetyl-D-galactosamine pyrophosphohydrolase (periplasm) (rxn09340), EC 3.6.1.45
   H2O + UDP-N-acetyl-D-galactosamine -> UMP + N-Acetyl-D-galactosamine 1-phosphate  (cytosol)

77. UDPMurAc(oyl-L-Ala-D-gamma-Glu-L-Lys-D-Ala-D-Ala):undecaprenyl- (rxn03902), EC 2.7.8.13
   Undecaprenylphosphate + UDP-N-acetylmuramoyl-L-alanyl-D-glutamyl-L-lysyl-D-alanyl-D-alanine <-> UMP + N-acetylmuramoyl-L-alanyl-D-glutamyl-L-lysyl-D-alanyl-D-alanine-diphosphoundecaprenol  (cytosol)

78. UDP-N-acetylglucosamine-N-acetylmuramyl-(pentapeptide)pyrophosphoryl-undecaprenol N-acetylglucosamine transferase (rxn03405), EC 2.4.1.227
   UDP-N-acetylglucosamine + N-acetylmuramoyl-L-alanyl-D-glutamyl-L-lysyl-D-alanyl-D-alanine-diphosphoundecaprenol <-> UDP + Undecaprenyl-diphospho-N-acetylmuramoyl-(N-acetylglucosamine)-L-alanyl-D-glutamyl-L-lysyl-D-alanyl-D-alanine  (cytosol)

79. Undecaprenyl-diphospho-N-acetylmuramoyl-(N-acetylglucosamine)- (rxn03406), EC 6.3.1.2
   ATP + NH3 + Undecaprenyl-diphospho-N-acetylmuramoyl-(N-acetylglucosamine)-L-alanyl-D-glutamyl-L-lysyl-D-alanyl-D-alanine -> ADP + Phosphate + H+ + Undecaprenyl-diphospho-N-acetylmuramoyl-(N-acetylglucosamine)-L-alanyl-D-glutaminyl-L-lysyl-D-alanyl-D-alanine  (cytosol)

80. N-acetyl-D-galactosamine 1-phosphatase (periplasm) (rxn08035), EC 3.1.3.10
   H2O + N-Acetyl-D-galactosamine 1-phosphate -> Phosphate + H+ + N-Acetyl-D-chondrosamine  (cytosol)

81. CTP:D-fructose-6-phosphate 1-phosphotransferase (rxn00554), EC 2.7.1.11
   CTP + D-fructose-6-phosphate -> CDP + D-fructose-1,6-bisphosphate  (cytosol)

82. CTP:Sedoheptulose 7-phosphate 1-phosphotransferase (rxn01346), EC 2.7.1.11
   CTP + Sedoheptulose7-phosphate -> CDP + Sedoheptulose 1,7-bisphosphate  (cytosol)

83. CTP:N-acylneuraminate cytidylyltransferase (rxn01892), EC 2.7.7.43
   CTP + N-Acylneuraminate -> PPi + CMP-N-acylneuraminate  (cytosol)

84. CDP-diacylglycerol synthetase (n-C12:0) (rxn08306), EC 2.7.7.41
   CTP + 1,2-didodecanoyl-sn-glycerol 3-phosphate <-> PPi + CDP-1,2-didodecanoylglycerol  (cytosol)

85. Phosphatidylglycerol synthase (n-C12:0) (rxn09108), EC 2.7.8.5
   Glycerol-3-phosphate + CDP-1,2-didodecanoylglycerol <-> CMP + Phosphatidylglycerophosphate didodecanoyl  (cytosol)

86. Phosphatidylserine syntase (n-C12:0) (rxn09205), EC 2.7.8.8
   L-Serine + CDP-1,2-didodecanoylglycerol -> CMP + H+ + phosphatidylserine didodecanoyl  (cytosol)

87. CDP-diacylglycerol synthetase (n-C14:0) (rxn08307), EC 2.7.7.41
   CTP + 1,2-ditetradecanoyl-sn-glycerol 3-phosphate <-> PPi + CDP-1,2-ditetradecanoylglycerol  (cytosol)

88. Phosphatidylglycerol synthase (n-C14:0) (rxn09109), EC 2.7.8.5
   Glycerol-3-phosphate + CDP-1,2-ditetradecanoylglycerol <-> CMP + Phosphatidylglycerophosphate ditetradecanoyl  (cytosol)

89. Phosphatidylserine syntase (n-C14:0) (rxn09206), EC 2.7.8.8
   L-Serine + CDP-1,2-ditetradecanoylglycerol -> CMP + H+ + phosphatidylserine ditetradecanoyl  (cytosol)

90. CDP-diacylglycerol synthetase (n-C14:1) (rxn08308), EC 2.7.7.41
   CTP + 1,2-ditetradec-7-enoyl-sn-glycerol 3-phosphate <-> PPi + CDP-1,2-ditetradec-7-enoylglycerol  (cytosol)

91. Phosphatidylglycerol synthase (n-C14:1) (rxn09110), EC 2.7.8.5
   Glycerol-3-phosphate + CDP-1,2-ditetradec-7-enoylglycerol <-> CMP + Phosphatidylglycerophosphate ditetradec-7-enoyl  (cytosol)

92. Phosphatidylserine syntase (n-C14:1) (rxn09207), EC 2.7.8.8
   L-Serine + CDP-1,2-ditetradec-7-enoylglycerol -> CMP + H+ + phosphatidylserine ditetradec-7-enoyl  (cytosol)

93. CDP-diacylglycerol synthetase (n-C16:0) (rxn08309), EC 2.7.7.41
   CTP + 1,2-dihexadecanoyl-sn-glycerol 3-phosphate <-> PPi + CDP-1,2-dihexadecanoylglycerol  (cytosol)

94. Phosphatidylglycerol synthase (n-C16:0) (rxn09111), EC 2.7.8.5
   Glycerol-3-phosphate + CDP-1,2-dihexadecanoylglycerol -> CMP + Phosphatidylglycerophosphate dihexadecanoyl  (cytosol)

95. Phosphatidylserine syntase (n-C16:0) (rxn09208), EC 2.7.8.8
   L-Serine + CDP-1,2-dihexadecanoylglycerol -> CMP + H+ + phosphatidylserine dihexadecanoyl  (cytosol)

96. CDP-diacylglycerol synthetase (n-C16:1) (rxn08310), EC 2.7.7.41
   CTP + 1,2-dihexadec-9-enoyl-sn-glycerol 3-phosphate <-> PPi + CDP-1,2-dihexadec-9-enoylglycerol  (cytosol)

97. Phosphatidylglycerol synthase (n-C16:1) (rxn09112), EC 2.7.8.5
   Glycerol-3-phosphate + CDP-1,2-dihexadec-9-enoylglycerol <-> CMP + Phosphatidylglycerophosphate dihexadec-9-enoyl  (cytosol)

98. Phosphatidylserine syntase (n-C16:1) (rxn09209), EC 2.7.8.8
   L-Serine + CDP-1,2-dihexadec-9-enoylglycerol -> CMP + H+ + phosphatidylserine dihexadec-9-enoyl  (cytosol)

99. CDP-diacylglycerol synthetase (n-C18:0) (rxn08311), EC 2.7.7.41
   CTP + 1,2-dioctadecanoyl-sn-glycerol 3-phosphate <-> PPi + CDP-1,2-dioctadecanoylglycerol  (cytosol)

100. Phosphatidylglycerol synthase (n-C18:0) (rxn09113), EC 2.7.8.5
   Glycerol-3-phosphate + CDP-1,2-dioctadecanoylglycerol <-> CMP + Phosphatidylglycerophosphate dioctadecanoyl  (cytosol)

101. Phosphatidylserine syntase (n-C18:0) (rxn09210), EC 2.7.8.8
   L-Serine + CDP-1,2-dioctadecanoylglycerol -> CMP + H+ + phosphatidylserine dioctadecanoyl  (cytosol)

102. CDP-diacylglycerol synthetase (n-C18:1) (rxn08312), EC 2.7.7.41
   CTP + 1,2-dioctadec-11-enoyl-sn-glycerol 3-phosphate <-> PPi + CDP-1,2-dioctadec-11-enoylglycerol  (cytosol)

103. Phosphatidylglycerol synthase (n-C18:1) (rxn09114), EC 2.7.8.5
   Glycerol-3-phosphate + CDP-1,2-dioctadec-11-enoylglycerol <-> CMP + Phosphatidylglycerophosphate dioctadec-11-enoyl  (cytosol)

104. Phosphatidylserine syntase (n-C18:1) (rxn09211), EC 2.7.8.8
   L-Serine + CDP-1,2-dioctadec-11-enoylglycerol -> CMP + H+ + phosphatidylserine dioctadec-11-enoyl  (cytosol)

105. ribonucleoside-triphosphate reductase (CTP) (flavodoxin) (rxn09237)
   CTP + flavodoxin (reduced) <-> H2O + dCTP + flavodoxin (oxidized)  (cytosol)

106. flavodoxin reductase (NADPH) (rxn08519), EC 1.18.1.2
   NADPH + H+ + flavodoxin (oxidized) <-> NADP + flavodoxin (reduced)  (cytosol)

107. ribonucleoside-triphosphate reductase (ATP) (flavodoxin) (rxn09235)
   ATP + flavodoxin (reduced) <-> H2O + dATP + flavodoxin (oxidized)  (cytosol)

108. rxn90003, EC 2.7.2.3
   H+ + dATP + 3-Phosphoglycerate <-> dADP + 1,3-Bisphospho-D-glycerate  (cytosol)

109. 3-Phospho-D-glyceroyl phosphate phosphohydrolase (rxn01103), EC 3.6.1.7
   H2O + 1,3-Bisphospho-D-glycerate -> Phosphate + 2 H+ + 3-Phosphoglycerate  (cytosol)

110. rxn90002, EC 2.7.2.3
   H+ + 3-Phosphoglycerate + dGTP <-> 1,3-Bisphospho-D-glycerate + dGDP  (cytosol)

111. phosphopantothenate-cysteine ligase (rxn10003), EC 6.3.2.5
   CTP + L-Cysteine + 4-phosphopantothenate -> Phosphate + H+ + CDP + (R)-4'-Phosphopantothenoyl-L-cysteine  (cytosol)

112. isoheptadecanoyl-phosphatidate cytidylyltransferase (rxn10220), EC 2.7.7.41
   CTP + 1,2-diisoheptadecanoyl-sn-glycerol 3-phosphate <-> PPi + CDP-1,2-diisoheptadecanoylglycerol  (cytosol)

113. isoheptadecanoyl-CDPdiacylglycerol-serine O-phosphatidyltransferase (rxn10226), EC 2.7.8.8
   L-Serine + CDP-1,2-diisoheptadecanoylglycerol -> CMP + H+ + Diisoheptadecanoylphosphatidylserine  (cytosol)

114. isoheptadecanoyl-CDPdiacylglycerol:sn-glycerol-3-phosphate 3-phosphatidyltransferase (rxn10259), EC 2.7.8.5
   Glycerol-3-phosphate + CDP-1,2-diisoheptadecanoylglycerol -> CMP + Diisoheptadecanoylphosphatidylglycerophosphate  (cytosol)

115. anteisoheptadecanoyl-phosphatidate cytidylyltransferase (rxn10221), EC 2.7.7.41
   CTP + 1,2-dianteisoheptadecanoyl-sn-glycerol 3-phosphate <-> PPi + CDP-1,2-dianteisoheptadecanoylglycerol  (cytosol)

116. anteisoheptadecanoyl-CDPdiacylglycerol-serine O-phosphatidyltransferase (rxn10227), EC 2.7.8.8
   L-Serine + CDP-1,2-dianteisoheptadecanoylglycerol -> CMP + H+ + Dianteisoheptadecanoylphosphatidylserine  (cytosol)

117. anteisoheptadecanoyl-CDPdiacylglycerol:sn-glycerol-3-phosphate 3-phosphatidyltransferase (rxn10260), EC 2.7.8.5
   Glycerol-3-phosphate + CDP-1,2-dianteisoheptadecanoylglycerol -> CMP + Dianteisoheptadecanoylphosphatidylglycerophosphate  (cytosol)

118. isotetradecanoyl-phosphatidate cytidylyltransferase (rxn10222), EC 2.7.7.41
   CTP + 1,2-diisotetradecanoyl-sn-glycerol 3-phosphate <-> PPi + CDP-1,2-diisotetradecanoylglycerol  (cytosol)

119. isotetradecanoyl-CDPdiacylglycerol-serine O-phosphatidyltransferase (rxn10228), EC 2.7.8.8
   L-Serine + CDP-1,2-diisotetradecanoylglycerol -> CMP + H+ + Diisotetradecanoylphosphatidylserine  (cytosol)

120. isotetradecanoyl-CDPdiacylglycerol:sn-glycerol-3-phosphate 3-phosphatidyltransferase (rxn10261), EC 2.7.8.5
   Glycerol-3-phosphate + CDP-1,2-diisotetradecanoylglycerol -> CMP + Diisotetradecanoylphosphatidylglycerophosphate  (cytosol)

121. isopentadecanoyl-phosphatidate cytidylyltransferase (rxn10223), EC 2.7.7.41
   CTP + 1,2-diisopentadecanoyl-sn-glycerol 3-phosphate <-> PPi + CDP-1,2-diisopentadecanoylglycerol  (cytosol)

122. isopentadecanoyl-CDPdiacylglycerol-serine O-phosphatidyltransferase (rxn10229), EC 2.7.8.8
   L-Serine + CDP-1,2-diisopentadecanoylglycerol -> CMP + H+ + Diisopentadecanoylphosphatidylserine  (cytosol)

123. isopentadecanoyl-CDPdiacylglycerol:sn-glycerol-3-phosphate 3-phosphatidyltransferase (rxn10262), EC 2.7.8.5
   Glycerol-3-phosphate + CDP-1,2-diisopentadecanoylglycerol -> CMP + Diisopentadecanoylphosphatidylglycerophosphate  (cytosol)

124. anteisopentadecanoyl-phosphatidate cytidylyltransferase (rxn10224), EC 2.7.7.41
   CTP + 1,2-dianteisopentadecanoyl-sn-glycerol 3-phosphate <-> PPi + CDP-1,2-dianteisopentadecanoylglycerol  (cytosol)

125. anteisopentadecanoyl-CDPdiacylglycerol-serine O-phosphatidyltransferase (rxn10230), EC 2.7.8.8
   L-Serine + CDP-1,2-dianteisopentadecanoylglycerol -> CMP + H+ + Dianteisopentadecanoylphosphatidylserine  (cytosol)

126. anteisopentadecanoyl-CDPdiacylglycerol:sn-glycerol-3-phosphate 3-phosphatidyltransferase (rxn10263), EC 2.7.8.5
   Glycerol-3-phosphate + CDP-1,2-dianteisopentadecanoylglycerol -> CMP + Dianteisopentadecanoylphosphatidylglycerophosphate  (cytosol)

127. isohexadecanoyl-phosphatidate cytidylyltransferase (rxn10225), EC 2.7.7.41
   CTP + 1,2-diisohexadecanoyl-sn-glycerol 3-phosphate <-> PPi + CDP-1,2-diisohexadecanoylglycerol  (cytosol)

128. isohexadecanoyl-CDPdiacylglycerol-serine O-phosphatidyltransferase (rxn10231), EC 2.7.8.8
   L-Serine + CDP-1,2-diisohexadecanoylglycerol -> CMP + H+ + Diisohexadecanoylphosphatidylserine  (cytosol)

129. isohexadecanoyl-CDPdiacylglycerol:sn-glycerol-3-phosphate 3-phosphatidyltransferase (rxn10264), EC 2.7.8.5
   Glycerol-3-phosphate + CDP-1,2-diisohexadecanoylglycerol -> CMP + Diisohexadecanoylphosphatidylglycerophosphate  (cytosol)

130. D-xylulose-5-phosphate:thiamin diphosphate (rxn04676), EC 2.2.1.1, 2.2.1.3
   TPP + D-Xylulose5-phosphate <-> Glyceraldehyde3-phosphate + 2-(1,2-Dihydroxyethyl)-TPP  (cytosol)

131. D-Sedoheptulose-7-phosphate:thiamin diphosphate (rxn04678), EC 2.2.1.1
   TPP + Sedoheptulose7-phosphate <-> ribose-5-phosphate + 2-(1,2-Dihydroxyethyl)-TPP  (cytosol)

132. O-Succinyl-L-homoserine succinate-lyase (adding cysteine) (rxn01816), EC 2.5.1.48, 4.2.99.9
   Succinate + Cystathionine <-> L-Cysteine + O-Succinyl-L-homoserine  (cytosol)

133. L-methionine:thioredoxin-disulfide S-oxidoreductase (rxn07437), EC 1.8.4.11, 1.8.4.13
   H2O + L-Methionine + trdox <-> trdrd + L-Methionine (S)-S-oxide  (cytosol)

134. 2'-Deoxyribonucleoside diphosphate:oxidized-thioredoxin (rxn06641), EC 1.17.4.1
   trdrd + Ribonucleoside diphosphate -> H2O + 2'-Deoxyribonucleoside diphosphate + trdox  (cytosol)

135. peptide-methionine:thioredoxin-disulfide S-oxidoreductase (rxn07438), EC 1.8.4.12
   H2O + trdox + Peptide-L-methionine <-> trdrd + Peptide-L-methionine (R)-S-oxide  (cytosol)

136. 2'-Deoxyribonucleoside triphosphate:oxydized-thioredoxin (rxn06648), EC 1.17.4.2
   Ribonucleoside triphosphate + trdrd -> H2O + 2'-Deoxyribonucleoside triphosphate + trdox  (cytosol)

137. L-methionine:thioredoxin-disulfide S-oxidoreductase [L-methionine (rxn07439), EC 1.8.4.14
   H2O + L-Methionine + trdox <-> trdrd + L-Methionine (R)-S-oxide  (cytosol)

138. acetyl-phosphate trimethylamine:thioredoxin disulfide (rxn11678), EC 1.21.4.4
   Phosphate + 2 H+ + BET + trdrd -> H2O + Acetylphosphate + (CH3)3N + trdox  (cytosol)

139. Taurodeoxycholate amidohydrolase (rxn03095), EC 3.5.1.24
   H2O + Taurodeoxycholate <-> Taurine + Deoxycholate  (cytosol)

140. ATP:D-fructose 6-phosphotransferase (rxn00547), EC 2.7.1.1, 2.7.1.4
   ATP + D-Fructose -> ADP + D-fructose-6-phosphate  (cytosol)

141. Pyrophosphate:D-fructose-6-phosphate 1-phosphotransferase (rxn00551), EC 2.7.1.90
   PPi + D-fructose-6-phosphate -> Phosphate + H+ + D-fructose-1,6-bisphosphate  (cytosol)

142. D-Glucose-6-phosphate ketol-isomerase (rxn00558), EC 5.3.1.9
   D-glucose-6-phosphate <-> D-fructose-6-phosphate  (cytosol)

143. trans-1,2-dihydrobenzene-1,2-diol:NADP+ oxidoreductase (rxn00585), EC 1.3.1.20
   NADP + trans-1,2-Dihydrobenzene-1,2-diol -> NADPH + H+ + Catechol  (cytosol)

144. Glycerophosphodiester glycerophosphohydrolase (rxn00622), EC 3.1.4.46
   H2O + Glycerophosphodiester -> Alcohol + Glycerol-3-phosphate  (cytosol)

145. thiol-containing-reductant:hydroperoxide oxidoreductase (rxn12013), EC 1.11.1.15
   H2O + Alcohol + R-S-S-R -> 2 RSH + ROOH  (cytosol)

146. thiol-containing-reductant:hydroperoxide oxidoreductase (rxn07199), EC 1.11.1.15
   2 RSH + ROOH <-> H2O + ROH + R-S-S-R  (cytosol)

147. G3POA_BS (rxn05269), EC 2.3.1.15
   Glycerol-3-phosphate + 0.1 Palmitoyl-CoA + 0.03 strcoa + 0.03 Myristoyl-CoA + 0.07 fa11coa + 0.17 fa12coa + 0.01 fa1coa + 0.2 fa3coa + 0.34 fa4coa + 0.05 fa6coa <-> CoA + 0.01 1ag3p_BS  (cytosol)

148. glycerol-3-phosphate O-acyltransferase (rxn10410), EC 2.3.1.15
   Glycerol-3-phosphate + 0.1 Palmitoyl-CoA + 0.03 strcoa + 0.03 Myristoyl-CoA + 0.07 Iso-C17:0 CoA + 0.17 Anteiso-C17:0 CoA + 0.01 Iso-C14:0 CoA + 0.2 Iso-C15:0 CoA + 0.34 Anteiso-C15:0 CoA + 0.05 Iso-C16:0 CoA <-> CoA + 0.01 1ag3p_BS  (cytosol)

149. glycerol-3-phosphate acyltransferase (C12:0) (rxn08546), EC 2.3.1.15
   Glycerol-3-phosphate + Dodecanoyl-ACP -> ACP + 1-dodecanoyl-sn-glycerol 3-phosphate  (cytosol)

150. tetradecanoyl-ACP:[acyl-carrier-protein] transferase (rxn05457), EC 2.3.1.1
   CoA + Myristoyl-ACP <-> Myristoyl-CoA + ACP  (cytosol)

151. myristoyl-glycerol-3-phosphate O-acyltransferase (rxn10203), EC 2.3.1.15
   Glycerol-3-phosphate + Myristoyl-CoA -> CoA + 1-tetradecanoyl-sn-glycerol 3-phosphate  (cytosol)

152. 1-tetradecanoyl-sn-glycerol 3-phosphate O-acyltransferase (n-C14:0) (rxn08084), EC 2.3.1.51
   Myristoyl-ACP + 1-tetradecanoyl-sn-glycerol 3-phosphate -> ACP + 1,2-ditetradecanoyl-sn-glycerol 3-phosphate  (cytosol)

153. 1-tetradec-7-enoyl-sn-glycerol 3-phosphate O-acyltransferase (n-C14:1) (rxn08085), EC 2.3.1.51
   Tetradecenoyl-ACP + 1-tetradec-7-enoyl-sn-glycerol 3-phosphate <-> ACP + 1,2-ditetradec-7-enoyl-sn-glycerol 3-phosphate  (cytosol)

154. 1-octadec-7-enoyl-sn-glycerol 3-phosphate O-acyltransferase (n-C18:1) (rxn08089), EC 2.3.1.51
   Octadecenoyl-ACP + 1-octadec-11-enoyl-sn-glycerol 3-phosphate <-> ACP + 1,2-dioctadec-11-enoyl-sn-glycerol 3-phosphate  (cytosol)

155. glycerol-3-phosphate acyltransferase (C14:1) (rxn08548), EC 2.3.1.15
   Glycerol-3-phosphate + Tetradecenoyl-ACP <-> ACP + 1-tetradec-7-enoyl-sn-glycerol 3-phosphate  (cytosol)

156. glycerol-3-phosphate acyltransferase (C18:1) (rxn08552), EC 2.3.1.15
   Glycerol-3-phosphate + Octadecenoyl-ACP <-> ACP + 1-octadec-11-enoyl-sn-glycerol 3-phosphate  (cytosol)

157. Lysophospholipase L1 (2-acylglycerophosphotidate, n-C18:1) (periplasm) (rxn08802), EC 3.1.1.5
   H2O + 1-octadec-11-enoyl-sn-glycerol 3-phosphate -> H+ + Glycerol-3-phosphate + octadecenoate  (cytosol)

158. glycerol-3-phosphate acyltransferase (C14:0) (rxn08547), EC 2.3.1.15
   Glycerol-3-phosphate + Myristoyl-ACP -> ACP + 1-tetradecanoyl-sn-glycerol 3-phosphate  (cytosol)

159. Lysophospholipase L1 (2-acylglycerophosphotidate, n-C14:0) (periplasm) (rxn08797), EC 3.1.1.5
   H2O + 1-tetradecanoyl-sn-glycerol 3-phosphate -> H+ + Glycerol-3-phosphate + Myristic acid  (cytosol)

160. glycerol-3-phosphate acyltransferase (C16:0) (rxn08549), EC 2.3.1.15
   Glycerol-3-phosphate + Palmitoyl-ACP -> ACP + 1-hexadecanoyl-sn-glycerol 3-phosphate  (cytosol)

161. 1-hexadecanoyl-sn-glycerol 3-phosphate O-acyltransferase (n-C16:0) (rxn08086), EC 2.3.1.51
   Palmitoyl-ACP + 1-hexadecanoyl-sn-glycerol 3-phosphate -> ACP + 1,2-dihexadecanoyl-sn-glycerol 3-phosphate  (cytosol)